470145.6 (emmamglass/ProbioticsAndWomensHealth): Sulfur metabolism
Organism: Phocaeicola coprocola DSM 17136
4 reactions and 4 genes.
The model file names no subsystems; reactions are grouped by the subsystem or pathway that their identifiers have in BiGG, VMH, KEGG or MetaCyc, so a group may be only a fragment of its pathway.
The model names genes by KEGG entries, such as mvc:MSVAZ_1264. These are probably homologs, not this organism's own genes.

1. Phosphoadenylyl-Sulfate Reductase (Thioredoxin), EC 1.8.4.8
   3-phosphoadenylylsulfate + trdrd <=> Adenosine 3-5-bisphosphate + H+ + Sulfite + trdox  (cytosol)
   Genes: mvc:MSVAZ_1264

2. thiosulfate:cyanide sulfurtranserase, EC 2.8.1.1
   HCN + H2S2O3 <=> Thiocyanate + H+ + Sulfite  (cytosol)
   Genes: kge:TQ33_0048

3. 3'-Phospho-5'-Adenylyl Sulfate 3'-Phosphohydrolase, EC 3.1.3.7
   H2O + 3-phosphoadenylylsulfate => Phosphate + APS  (cytosol)
   Genes: bsa:Bacsa_3022 or bsa:Bacsa_0311

4. L-Homocysteine Hydrogen-Sulfide-Lyase (Deaminating; 2-Oxobutanoate-Forming), EC 4.4.1.2
   H2O + Homocysteine => NH3 + H+ + 2-Oxobutyrate + H2S  (cytosol)